E. coli iJR904 (bioasp/meneco-pp): Cell Envelope Biosynthesis
Organism: an organism or community that the file does not name
85 reactions.
The model file names no subsystems; reactions are grouped by the subsystem or pathway that their identifiers have in BiGG, VMH, KEGG or MetaCyc, so a group may be only a fragment of its pathway.

1. 3-hydroxyacyl-[acyl-carrier-protein] dehydratase (n-C12:0) (3HAD120), EC 2.3.1.-, 2.3.1.85, 2.3.1.86
   (R)-3-Hydroxydodecanoyl-[acyl-carrier protein] -> Trans-Dodec-2-enoyl-[acyl-carrier protein] + H2O  (cytosol)

2. Enoyl-[acyl-carrier-protein] reductase (NADH) (n-C12:0) (EAR120x), EC 2.3.1.-
   H+ + NADH + Trans-Dodec-2-enoyl-[acyl-carrier protein] -> Dodecanoyl-ACP (n-C12:0ACP) + NAD+  (cytosol)

3. 3-oxoacyl-[acyl-carrier-protein] synthase (n-C14:0) (3OAS140), EC 2.3.1.86
   Dodecanoyl-ACP (n-C12:0ACP) + H+ + Malonyl-[acyl-carrier protein] -> CO2 + ACP + 3-Oxotetradecanoyl-[acyl-carrier protein]  (cytosol)

4. 3-oxoacyl-[acyl-carrier-protein] reductase (n-C14:0) (3OAR140), EC 1.1.1.100, 2.3.1.-, 2.3.1.85
   3-Oxotetradecanoyl-[acyl-carrier protein] + H+ + NADPH <-> (R)-3-Hydroxytetradecanoyl-[acyl-carrier protein] + NADP+  (cytosol)

5. Acyl-[acyl-carrier-protein] synthetase  (n-C18:0) (AACPS6), EC 6.2.1.20
   ACP + ATP C10H12N5O13P3 + Octadecanoate (n-C18:0) -> Diphosphate + AMP C10H12N5O7P + Octadecanoyl-ACP (n-C18:0ACP)  (cytosol)

6. Acyl-[acyl-carrier-protein] synthetase  (n-C12:0) (AACPS7), EC 6.2.1.
   ACP + ATP C10H12N5O13P3 + Dodecanoate (n-C12:0) -> Dodecanoyl-ACP (n-C12:0ACP) + Diphosphate + AMP C10H12N5O7P  (cytosol)

7. Fatty-acyl-ACP hydrolase (FA120ACPHi), EC 3.1.2.21
   Dodecanoyl-ACP (n-C12:0ACP) + H2O -> Dodecanoate (n-C12:0) + H+ + ACP  (cytosol)

8. Acyl-[acyl-carrier-protein] synthetase  (n-C10:0) (AACPS8), EC 6.2.1.20
   ACP + ATP C10H12N5O13P3 + Decanoate (n-C10:0) -> Decanoyl-ACP (n-C10:0ACP) + Diphosphate + AMP C10H12N5O7P  (cytosol)

9. 3-oxoacyl-[acyl-carrier-protein] synthase (n-C12:0) (3OAS120), EC 2.3.1.86
   Decanoyl-ACP (n-C10:0ACP) + H+ + Malonyl-[acyl-carrier protein] -> CO2 + ACP + 3-Oxododecanoyl-[acyl-carrier protein]  (cytosol)

10. Acyl-[acyl-carrier-protein] synthetase  (n-C8:0) (AACPS9), EC 6.2.1.
   ACP + ATP C10H12N5O13P3 + Octanoate (n-C8:0) -> Octanoyl-ACP (n-C8:0ACP) + Diphosphate + AMP C10H12N5O7P  (cytosol)

11. Fatty-acyl-ACP hydrolase (FA80ACPHi), EC 3.1.2.21
   H2O + Octanoyl-ACP (n-C8:0ACP) -> H+ + ACP + Octanoate (n-C8:0)  (cytosol)

12. Fatty-acyl-ACP hydrolase (FA100ACPHi), EC 3.1.2.21
   Decanoyl-ACP (n-C10:0ACP) + H2O -> H+ + ACP + Decanoate (n-C10:0)  (cytosol)

13. Enoyl-[acyl-carrier-protein] reductase (NADPH) (n-C12:0) (EAR120y), EC 2.3.1.86
   H+ + NADPH + Trans-Dodec-2-enoyl-[acyl-carrier protein] -> NADP+ + Dodecanoyl-ACP (n-C12:0ACP)  (cytosol)

14. 3-hydroxyacyl-[acyl-carrier-protein] dehydratase (n-C8:0) (3HAD80), EC 2.3.1.-, 2.3.1.85, 2.3.1.86
   (R)-3-Hydroxyoctanoyl-[acyl-carrier protein] -> H2O + Trans-Oct-2-enoyl-[acyl-carrier protein]  (cytosol)

15. Enoyl-[acyl-carrier-protein] reductase (NADPH) (n-C8:0) (EAR80y), EC 2.3.1.86
   H+ + NADPH + Trans-Oct-2-enoyl-[acyl-carrier protein] -> NADP+ + Octanoyl-ACP (n-C8:0ACP)  (cytosol)

16. 3-oxoacyl-[acyl-carrier-protein] reductase (n-C10:0) (3OAR100), EC 1.1.1.100, 2.3.1.-, 2.3.1.85
   3-Oxodecanoyl-[acyl-carrier protein] + H+ + NADPH <-> NADP+ + (R)-3-Hydroxydecanoyl-[acyl-carrier protein]  (cytosol)

17. 3-hydroxyacyl-[acyl-carrier-protein] dehydratase (n-C10:0) (3HAD100), EC 2.3.1.-, 2.3.1.85, 2.3.1.86
   (R)-3-Hydroxydecanoyl-[acyl-carrier protein] -> H2O + Trans-Dec-2-enoyl-[acyl-carrier protein]  (cytosol)

18. Enoyl-[acyl-carrier-protein] reductase (NADH) (n-C10:0) (EAR100x), EC 2.3.1.-
   H+ + NADH + Trans-Dec-2-enoyl-[acyl-carrier protein] -> Decanoyl-ACP (n-C10:0ACP) + NAD+  (cytosol)

19. Enoyl-[acyl-carrier-protein] reductase (NADPH) (n-C10:0) (EAR100y), EC 2.3.1.86
   H+ + NADPH + Trans-Dec-2-enoyl-[acyl-carrier protein] -> NADP+ + Decanoyl-ACP (n-C10:0ACP)  (cytosol)

20. Trans-2-decenoyl-ACP isomerase (T2DECAI)
   Trans-Dec-2-enoyl-[acyl-carrier protein] <-> Cis-dec-3-enoyl-[acyl-carrier protein] (n-C10:1)  (cytosol)

21. 3-oxoacyl-[acyl-carrier-protein] synthase (n-C12:1) (3OAS121), EC 2.3.1.41
   Cis-dec-3-enoyl-[acyl-carrier protein] (n-C10:1) + H+ + Malonyl-[acyl-carrier protein] -> CO2 + ACP + 3-oxo-cis-dodec-5-enoyl-[acyl-carrier protein]  (cytosol)

22. 3-oxoacyl-[acyl-carrier-protein] reductase (n-C14:1) (3OAR141), EC 1.1.1.100
   3-oxo-cis-myristol-7-eoyl-[acyl-carrier protein] + H+ + NADPH -> NADP+ + (R)-3-hydroxy-cis-myristol-7-eoyl-[acyl-carrier protein]  (cytosol)

23. 3-hydroxyacyl-[acyl-carrier-protein] dehydratase (n-C14:1) (3HAD141), EC 4.2.1.61
   (R)-3-hydroxy-cis-myristol-7-eoyl-[acyl-carrier protein] -> H2O + Trans-3-cis-7-myristoleoyl-[acyl-carrier protein]  (cytosol)

24. Enoyl-[acyl-carrier-protein] reductase (NADPH) (n-C14:1) (EAR141y), EC 1.3.1.10
   H+ + NADPH + Trans-3-cis-7-myristoleoyl-[acyl-carrier protein] -> NADP+ + Cis-tetradec-7-enoyl-[acyl-carrier protein] (n-C14:1)  (cytosol)

25. 3-oxoacyl-[acyl-carrier-protein] synthase (n-C16:1) (3OAS161), EC 2.3.1.41
   H+ + Malonyl-[acyl-carrier protein] + Cis-tetradec-7-enoyl-[acyl-carrier protein] (n-C14:1) -> CO2 + 3-oxo-cis-palm-9-eoyl-[acyl-carrier protein] + ACP  (cytosol)

26. 3-oxoacyl-[acyl-carrier-protein] reductase (n-C16:1) (3OAR161), EC 1.1.1.100
   3-oxo-cis-palm-9-eoyl-[acyl-carrier protein] + H+ + NADPH -> NADP+ + (R)-3-hydroxy-cis-palm-9-eoyl-[acyl-carrier protein]  (cytosol)

27. 3-hydroxyacyl-[acyl-carrier-protein] dehydratase (n-C16:1) (3HAD161), EC 4.2.1.61
   (R)-3-hydroxy-cis-palm-9-eoyl-[acyl-carrier protein] -> H2O + Trans-3-cis-9-palmitoleoyl-[acyl-carrier protein]  (cytosol)

28. Enoyl-[acyl-carrier-protein] reductase (NADH) (n-C16:1) (EAR161x), EC 1.3.1.9
   H+ + NADH + Trans-3-cis-9-palmitoleoyl-[acyl-carrier protein] -> Cis-hexadec-9-enoyl-[acyl-carrier protein] (n-C16:1) + NAD+  (cytosol)

29. Enoyl-[acyl-carrier-protein] reductase (NADPH) (n-C16:1) (EAR161y), EC 1.3.1.10
   H+ + NADPH + Trans-3-cis-9-palmitoleoyl-[acyl-carrier protein] -> NADP+ + Cis-hexadec-9-enoyl-[acyl-carrier protein] (n-C16:1)  (cytosol)

30. Fatty-acyl-ACP hydrolase (FA141ACPHi), EC 3.1.2.14
   H2O + Cis-tetradec-7-enoyl-[acyl-carrier protein] (n-C14:1) -> H+ + ACP + Tetradecenoate (n-C14:1)  (cytosol)

31. 3-oxoacyl-[acyl-carrier-protein] reductase (n-C18:1) (3OAR181), EC 1.1.1.100
   3-oxo-cis-vacc-11-enoyl-[acyl-carrier protein] + H+ + NADPH -> NADP+ + (R)-3-hydroxy-cis-vacc-11-enoyl-[acyl-carrier protein]  (cytosol)

32. 3-hydroxyacyl-[acyl-carrier-protein] dehydratase (n-C18:1) (3HAD181), EC 4.2.1.61
   (R)-3-hydroxy-cis-vacc-11-enoyl-[acyl-carrier protein] -> H2O + Trans-3-cis-11-vacceoyl-[acyl-carrier protein]  (cytosol)

33. 3-oxoacyl-[acyl-carrier-protein] reductase (n-C4:0) (3OAR40), EC 1.1.1.100
   Acetoacetyl-ACP + H+ + NADPH <-> NADP+ + (3R)-3-Hydroxyacyl-[acyl-carrier protein]  (cytosol)

34. 3-hydroxyacyl-[acyl-carrier-protein] dehydratase (n-C4:0) (3HAD40), EC 4.2.1.58
   (3R)-3-Hydroxyacyl-[acyl-carrier protein] -> H2O + But-2-enoyl-[acyl-carrier protein]  (cytosol)

35. Enoyl-[acyl-carrier-protein] reductase (NADPH) (n-C4:0) (EAR40y), EC 2.3.1.86
   But-2-enoyl-[acyl-carrier protein] + H+ + NADPH -> NADP+ + Butyryl-ACP (n-C4:0ACP)  (cytosol)

36. 3-oxoacyl-[acyl-carrier-protein] reductase (n-C6:0) (3OAR60), EC 1.1.1.100, 2.3.1.-, 2.3.1.85
   3-Oxohexanoyl-[acyl-carrier protein] + H+ + NADPH <-> NADP+ + (R)-3-Hydroxyhexanoyl-[acyl-carrier protein]  (cytosol)

37. Enoyl-[acyl-carrier-protein] reductase (NADPH) (n-C12:1) (EAR121y), EC 1.3.1.10
   H+ + NADPH + Trans-3-cis-5-dodecenoyl-[acyl-carrier protein] -> NADP+ + Cis-dodec-5-enoyl-[acyl-carrier protein] (n-C12:1)  (cytosol)

38. Enoyl-[acyl-carrier-protein] reductase (NADPH) (n-C14:0) (EAR140y), EC 2.3.1.86
   H+ + NADPH + Trans-Tetradec-2-enoyl-[acyl-carrier protein] -> NADP+ + Myristoyl-ACP (n-C14:0ACP)  (cytosol)

39. 3-oxoacyl-[acyl-carrier-protein] synthase (n-C16:0) (3OAS160), EC 2.3.1.86
   H+ + Malonyl-[acyl-carrier protein] + Myristoyl-ACP (n-C14:0ACP) -> CO2 + ACP + 3-Oxohexadecanoyl-[acyl-carrier protein]  (cytosol)

40. 3-oxoacyl-[acyl-carrier-protein] reductase (n-C16:0) (3OAR160), EC 1.1.1.100, 2.3.1.-, 2.3.1.85
   3-Oxohexadecanoyl-[acyl-carrier protein] + H+ + NADPH <-> R-3-hydroxypalmitoyl-[acyl-carrier protein] + NADP+  (cytosol)

41. Enoyl-[acyl-carrier-protein] reductase (NADH) (n-C16:0) (EAR160x), EC 1.3.1.9
   H+ + NADH + Trans-Hexadec-2-enoyl-[acyl-carrier protein] -> Palmitoyl-ACP (n-C16:0ACP) + NAD+  (cytosol)

42. 3-oxoacyl-[acyl-carrier-protein] synthase (n-C18:0) (3OAS180), EC 2.3.1.41
   H+ + Malonyl-[acyl-carrier protein] + Palmitoyl-ACP (n-C16:0ACP) -> CO2 + 3-Oxooctadecanoyl-[acyl-carrier protein] + ACP  (cytosol)

43. 3-oxoacyl-[acyl-carrier-protein] reductase (n-C18:0) (3OAR180), EC 1.1.1.100
   3-Oxooctadecanoyl-[acyl-carrier protein] + H+ + NADPH <-> (R)-3-Hydroxyoctadecanoyl-[acyl-carrier protein] + NADP+  (cytosol)

44. 3-hydroxyacyl-[acyl-carrier-protein] dehydratase (n-C18:0) (3HAD180), EC 2.3.1.-, 4.2.1.-, 4.2.1.61
   (R)-3-Hydroxyoctadecanoyl-[acyl-carrier protein] -> Trans-octadec-2-enoyl-[acyl-carrier protein] + H2O  (cytosol)

45. Enoyl-[acyl-carrier-protein] reductase (NADH) (n-C18:0) (EAR180x), EC 1.3.1.9
   H+ + NADH + Trans-octadec-2-enoyl-[acyl-carrier protein] -> NAD+ + Octadecanoyl-ACP (n-C18:0ACP)  (cytosol)

46. Enoyl-[acyl-carrier-protein] reductase (NADPH) (n-C16:0) (EAR160y), EC 1.3.1.10
   H+ + NADPH + Trans-Hexadec-2-enoyl-[acyl-carrier protein] -> NADP+ + Palmitoyl-ACP (n-C16:0ACP)  (cytosol)

47. Enoyl-[acyl-carrier-protein] reductase (NADH) (n-C6:0) (EAR60x), EC 2.3.1.-
   H+ + NADH + Trans-Hex-2-enoyl-[acyl-carrier protein] -> NAD+ + Hexanoyl-ACP (n-C6:0ACP)  (cytosol)

48. Enoyl-[acyl-carrier-protein] reductase (NADPH) (n-C6:0) (EAR60y), EC 2.3.1.86
   H+ + NADPH + Trans-Hex-2-enoyl-[acyl-carrier protein] -> NADP+ + Hexanoyl-ACP (n-C6:0ACP)  (cytosol)

49. Fatty-acid-CoA thioesterase (dodecanoate) (FACOAE120), EC 3.1.2.2
   Dodecanoyl-CoA (n-C12:0CoA) + H2O -> Dodecanoate (n-C12:0) + H+ + CoA  (cytosol)

50. Fatty-acid-CoA thioesterase (octadecanoate) (FACOAE180), EC 3.1.2.2
   H2O + Stearoyl-CoA (n-C18:0CoA) -> H+ + Octadecanoate (n-C18:0) + CoA  (cytosol)

51. Fatty-acid-CoA ligase (decanoate transport via vectoral Co-A coupling) (FACOAL100t2pp)
   ATP C10H12N5O13P3 [cytosol] + CoA [cytosol] + Decanoate (n-C10:0) [periplasm] + H+ [periplasm] -> H+ [cytosol] + Decanoyl-CoA (n-C10:0CoA) [cytosol] + Diphosphate [cytosol] + AMP C10H12N5O7P [cytosol]

52. Fatty-acid-CoA thioesterase (decanoate) (FACOAE100), EC 3.1.2.2
   Decanoyl-CoA (n-C10:0CoA) + H2O -> H+ + CoA + Decanoate (n-C10:0)  (cytosol)

53. Fatty-acid-CoA ligase (tetradecanoate transport via vectoral Co-A coupling) (FACOAL140t2pp)
   ATP C10H12N5O13P3 [cytosol] + CoA [cytosol] + H+ [periplasm] + Tetradecanoate (n-C14:0) [periplasm] -> H+ [cytosol] + Tetradecanoyl-CoA (n-C14:0CoA) [cytosol] + Diphosphate [cytosol] + AMP C10H12N5O7P [cytosol]

54. Fatty-acid-CoA thioesterase (tetradecanoate) (FACOAE140), EC 3.1.2.2
   H2O + Tetradecanoyl-CoA (n-C14:0CoA) -> H+ + Tetradecanoate (n-C14:0) + CoA  (cytosol)

55. Fatty-acid-CoA ligase (tetradecenoate transport via vectoral Co-A coupling) (FACOAL141t2pp)
   ATP C10H12N5O13P3 [cytosol] + CoA [cytosol] + H+ [periplasm] + Tetradecenoate (n-C14:1) [periplasm] -> Tetradecenoyl-CoA (n-C14:1CoA) [cytosol] + H+ [cytosol] + Diphosphate [cytosol] + AMP C10H12N5O7P [cytosol]

56. Fatty-acid-CoA thioesterase (tetradecenoate) (FACOAE141)
   H2O + Tetradecenoyl-CoA (n-C14:1CoA) -> H+ + Tetradecenoate (n-C14:1) + CoA  (cytosol)

57. Fatty-acid-CoA ligase (hexadecanoate transport via vectoral Co-A coupling) (FACOAL160t2pp)
   ATP C10H12N5O13P3 [cytosol] + CoA [cytosol] + H+ [periplasm] + Hexadecanoate (n-C16:0) [periplasm] -> H+ [cytosol] + Palmitoyl-CoA (n-C16:0CoA) [cytosol] + Diphosphate [cytosol] + AMP C10H12N5O7P [cytosol]

58. Fatty-acid-CoA ligase (hexadecenoate transport via vectoral Co-A coupling) (FACOAL161t2pp)
   ATP C10H12N5O13P3 [cytosol] + CoA [cytosol] + H+ [periplasm] + Hexadecenoate (n-C16:1) [periplasm] -> H+ [cytosol] + Hexadecenoyl-CoA (n-C16:1CoA) [cytosol] + Diphosphate [cytosol] + AMP C10H12N5O7P [cytosol]

59. Fatty-acid-CoA thioesterase (hexadecenoate) (FACOAE161)
   H2O + Hexadecenoyl-CoA (n-C16:1CoA) -> H+ + Hexadecenoate (n-C16:1) + CoA  (cytosol)

60. Fatty-acid-CoA ligase (hexanoate transport via vectoral Co-A coupling) (FACOAL60t2pp)
   ATP C10H12N5O13P3 [cytosol] + CoA [cytosol] + H+ [periplasm] + Hexanoate (n-C6:0) [periplasm] -> H+ [cytosol] + Hexanoyl-CoA (n-C6:0CoA) [cytosol] + Diphosphate [cytosol] + AMP C10H12N5O7P [cytosol]

61. Fatty-acid-CoA thioesterase (hexanoate) (FACOAE60)
   H2O + Hexanoyl-CoA (n-C6:0CoA) -> Hexanoate (n-C6:0) + H+ + CoA  (cytosol)

62. Fatty-acid-CoA ligase (octanoate transport via vectoral Co-A coupling) (FACOAL80t2pp)
   ATP C10H12N5O13P3 [cytosol] + CoA [cytosol] + H+ [periplasm] + Octanoate (n-C8:0) [periplasm] -> Octanoyl-CoA (n-C8:0CoA) [cytosol] + H+ [cytosol] + Diphosphate [cytosol] + AMP C10H12N5O7P [cytosol]

63. Fatty-acid-CoA thioesterase (octanoate) (FACOAE80)
   H2O + Octanoyl-CoA (n-C8:0CoA) -> H+ + Octanoate (n-C8:0) + CoA  (cytosol)

64. UTP-glucose-1-phosphate uridylyltransferase (irreversible) (GALUi), EC 2.7.7.64, 2.7.7.9
   D-Glucose 1-phosphate + H+ + UTP C9H11N2O15P3 -> UDPglucose + Diphosphate  (cytosol)

65. GDP-4-dehydro-6-deoxy-D-mannose epimerase (GDMANE), EC 5
   GDP-4-dehydro-6-deoxy-D-mannose -> GDP-4-oxo-L-fucose  (cytosol)

66. GDP-4-oxo-L-fucose reductase (GOFUCR), EC 1.1.1.271
   GDP-4-oxo-L-fucose + H+ + NADPH -> NADP+ + GDP-L-fucose  (cytosol)

67. Mannose-1-phosphate guanylyltransferase (GDP) (MAN1PT2), EC 2.7.7.22
   GDP C10H12N5O11P2 + H+ + D-Mannose 1-phosphate -> Phosphate + GDP-D-mannose  (cytosol)

68. GDP-mannose mannosyl hydrolase (GDPMNH)
   GDP-D-mannose + H2O -> H+ + D-Mannose + GDP C10H12N5O11P2  (cytosol)

69. Myo-inositol 1-phosphatase (MI1PP), EC 3.1.3.25
   H2O + mi1p-D -> Myo-Inositol + Phosphate  (cytosol)

70. DTDP-4-dehydrorhamnose reductase (TDPDRR), EC 1.1.1.133
   DTDP-4-dehydro-6-deoxy-L-mannose + H+ + NADPH -> NADP+ + DTDP-L-rhamnose  (cytosol)

71. DTDPglucose 4,6-dehydratase (TDPGDH), EC 4.2.1.46
   DTDPglucose -> H2O + DTDP-4-dehydro-6-deoxy-D-glucose  (cytosol)

72. DTDP-4-amino-4,6-dideoxy-D-glucose transaminase (TDPAGTA), EC 2.6.1.59
   DTDP-4-dehydro-6-deoxy-D-glucose + glu-L -> 2-Oxoglutarate + DTDP-4-amino-4,6-dideoxy-D-galactose  (cytosol)

73. UDP-N-acetylglucosamine diphosphorylase (UAGDP), EC 2.7.7.23
   N-Acetyl-D-glucosamine 1-phosphate + H+ + UTP C9H11N2O15P3 -> UDP-N-acetyl-D-glucosamine + Diphosphate  (cytosol)

74. UDP-N-acetylglucosamine:undecaprenylphosphate N-acetylglucosamine -1-phosphate transferase (ACGAMT)
   UDP-N-acetyl-D-glucosamine + Undecaprenyl phosphate -> Undecaprenyl diphospho N-acetyl-glucosamine + UMP C9H11N2O9P  (cytosol)

75. UDP-N-acetyl-D-mannosaminuronic acid transferase (ACMAMUT), EC 2.4.1.180
   UDP-N-acetyl-D-mannosaminouronate + Undecaprenyl diphospho N-acetyl-glucosamine -> H+ + Undecaprenyl-diphospho-N-acetylglucosamine-N-acetylmannosaminuronate + UDP C9H11N2O12P2  (cytosol)

76. UDP-N-acetylglucosamine 2-epimerase (UAG2E), EC 5.1.3.14
   UDP-N-acetyl-D-glucosamine <-> UDP-N-acetyl-D-mannosamine  (cytosol)

77. UDP-N-acetyl-D-mannosamine oxidoreductase (UACMAMO), EC 1.1.1.336
   H2O + 2 NAD+ + UDP-N-acetyl-D-mannosamine -> 3 H+ + UDP-N-acetyl-D-mannosaminouronate + 2 NADH  (cytosol)

78. UDP-N-acetylglucosamine 1-carboxyvinyltransferase (UAGCVT), EC 2.5.1.7
   Phosphoenolpyruvate + UDP-N-acetyl-D-glucosamine -> UDP-N-acetyl-3-O-(1-carboxyvinyl)-D-glucosamine + Phosphate  (cytosol)

79. UDP-N-acetylglucosamine-N-acetylmuramyl-(pentapeptide)pyrophosphoryl-undecaprenol N-acetylglucosamine transferase (UAGPT3), EC 2.4.1.227
   UDP-N-acetyl-D-glucosamine + Undecaprenyl-diphospho-N-acetylmuramoyl-L-alanyl-D-glutamyl-meso-2,6-diaminopimeloyl-D-alanyl-D-alanine -> H+ + Undecaprenyl-diphospho-N-acetylmuramoyl-(N-acetylglucosamine)-L-ala-D-glu-meso-2,6-diaminopimeloyl-D-ala-D-ala + UDP C9H11N2O12P2  (cytosol)

80. UDP-N-acetylmuramoyl-L-alanine synthetase (UAMAS), EC 6.3.2.8
   ala-L + ATP C10H12N5O13P3 + UDP-N-acetylmuramate -> ADP C10H12N5O10P2 + H+ + Phosphate + UDP-N-acetylmuramoyl-L-alanine  (cytosol)

81. UDP-N-acetylmuramoyl-L-alanyl-D-glutamate synthetase (UAMAGS), EC 6.3.2.9
   ATP C10H12N5O13P3 + glu-D + UDP-N-acetylmuramoyl-L-alanine -> UDP-N-acetylmuramoyl-L-alanyl-D-glutamate + ADP C10H12N5O10P2 + H+ + Phosphate  (cytosol)

82. Undecaprenyl-diphosphatase (UDCPDP)
   H2O + Undecaprenyl diphosphate -> H+ + Undecaprenyl phosphate + Phosphate  (cytosol)

83. Phospho-N-acetylmuramoyl-pentapeptide-transferase (meso-2,6-diaminopimelate) (PAPPT3), EC 2.7.8.13
   Undecaprenyl phosphate + UDP-N-acetylmuramoyl-L-alanyl-D-glutamyl-meso-2,6-diaminopimeloyl-D-alanyl-D-alanine -> Undecaprenyl-diphospho-N-acetylmuramoyl-L-alanyl-D-glutamyl-meso-2,6-diaminopimeloyl-D-alanyl-D-alanine + UMP C9H11N2O9P  (cytosol)

84. Undecaprenyl-diphosphatase (periplasm) (UDCPDPpp)
   H2O + Undecaprenyl diphosphate -> Phosphate + Undecaprenyl phosphate + H+  (periplasm)

85. UDPgalactopyranose mutase (UDPGALM), EC 5.4.99.9
   UDPgalactose -> UDP-D-galacto-1,4-furanose  (cytosol)